One subsystem of AGORA2 Dorea formicigenerans 4 6 53AFAA, a genome-scale metabolic model of Dorea formicigenerans 4 6 53AFAA, version 2.01: 4 reactions and 4 genes.

1. UDP-apiose:apigenin 7-O-beta-D-glucoside 2-O-beta-D-apiofuranosyltransferase
   Apigenin 7-O-beta-D-glucoside + UDP-apiose <-> Apigenin 7-O-[beta-D-apiosyl-(1->2)-beta-D-glucoside] + proton + UDP  (cytosol)
   Genes: HMPREF9457_RS01970

2. ATP:L-arabinose 1-phosphotransferase
   L-arabinose + ATP <-> ADP + beta-L-Arabinose 1-phosphate  (cytosol)
   Genes: HMPREF9457_RS05460

3. raffinose hydrolyzing enzyme, EC 3.2.1.26
   Water + Raffinose -> D-Fructose + Melibiose  (cytosol)
   Genes: HMPREF9457_RS14465
   MetaNetX MNXR84097

4. sucrose hydrolyzing enzyme, EC 3.2.1.26
   Water + Sucrose -> D-Fructose + D-glucose  (cytosol)
   Genes: HMPREF9457_RS15795
   MetaNetX MNXR93687

Subsystem: Plant polysaccharide degradation